One subsystem of Path2Models BMID000000141707, a genome-scale metabolic model of Psychrobacter arcticus (strain DSM 17307 / 273-4): 15 reactions and 12 genes.
The model assigns no subsystems; reactions are grouped by the KEGG pathway of their KEGG reaction, so a group may be only a fragment of its pathway. Arrows are two-way because the pipeline did not curate directions.

1. Pyridoxamine-5'-phosphate:oxygen oxidoreductase (deaminating), EC 1.4.3.5
   H2O + pyridoxamine 5'-phosphate(1-) + dioxygen ⇌ NH4(+) + pyridoxal 5'-phosphate + hydrogen peroxide  (intracellular)
   Genes: Psyc_1358 or MetaCyc_GI3A_1390_MONOMER

2. Pyridoxamine:oxygen oxidoreductase (deaminating), EC 1.4.3.5
   H2O + dioxygen + pyridoxaminium(1+) ⇌ NH4(+) + hydrogen peroxide + pyridoxal  (intracellular)
   Genes: Psyc_1358

3. Pyridoxine:oxygen oxidoreductase (deaminating), EC 1.1.3.12, 1.4.3.5
   dioxygen + pyridoxine ⇌ hydrogen peroxide + pyridoxal  (intracellular)
   Genes: Psyc_1358

4. Pyridoxine:NADP+ 4-oxidoreductase, EC 1.1.1.65
   H(+) + pyridoxal + NADPH ⇌ pyridoxine + NADP(+)  (intracellular)
   Genes: Psyc_1358

5. ATP:pyridoxine 5'-phosphotransferase, EC 2.7.1.-, 2.7.1.35
   H(+) + pyridoxine 5'-phosphate(2-) + ADP ⇌ ATP + pyridoxine  (intracellular)

6. ATP:pyridoxal 5'-phosphotransferase, EC 2.7.1.35
   H(+) + pyridoxal 5'-phosphate + ADP ⇌ ATP + pyridoxal  (intracellular)

7. Pyridoxine 5-phosphate:oxygen oxidoreductase, EC 1.4.3.5
   dioxygen + pyridoxine 5'-phosphate(2-) ⇌ pyridoxal 5'-phosphate + hydrogen peroxide  (intracellular)
   Genes: Psyc_1358 or MetaCyc_GI3A_1390_MONOMER

8. pyridoxine 5'-phosphate synthase, EC 2.6.99.2
   H(+) + 2 H2O + pyridoxine 5'-phosphate(2-) + phosphate ⇌ 3-ammonio-2-oxopropyl phosphate(1-) + 1-deoxy-D-xylulose 5-phosphate(2-)  (intracellular)
   Genes: Psyc_0336 or MetaCyc_GI3A_347_MONOMER

9. R07406, EC 1.1.1.262
   2 H(+) + (2S)-2-amino-3-oxo-4-(phosphonatooxy)butanoate ⇌ 3-ammonio-2-oxopropyl phosphate(1-) + CO(2)  (intracellular)

10. ATP:pyridoxal 5'-phosphotransferase, EC 2.7.1.35
   H(+) + pyridoxamine 5'-phosphate(1-) + ADP ⇌ ATP + pyridoxaminium(1+)  (intracellular)

11. O-Phospho-4-hydroxy-L-threonine phospho-lyase (adding water), EC 4.2.3.1
   H2O + 4-(phosphonooxy)-L-threonine ⇌ 4-hydroxy-L-threonine + phosphate  (intracellular)
   Genes: Psyc_2137

12. NAD-dependent threonine 4-phosphate dehydrogenase, EC 1.1.1.262
   2 H(+) + NADH(2-) + (2S)-2-amino-3-oxo-4-(phosphonatooxy)butanoate ⇌ 4-(phosphonooxy)-L-threonine + NAD(+)  (intracellular)
   Genes: Psyc_0960 or MetaCyc_GI3A_989_MONOMER

13. 4-phospho-D-erythronate:NAD+ 2-oxidoreductase, EC 1.1.1.290
   H(+) + NADH(2-) + (R)-3-hydroxy-2-oxo-4-(phosphonatoooxy)butanoate ⇌ 4-O-phosphonato-D-erythronate(3-) + NAD(+)  (intracellular)
   Genes: Psyc_0272 or MetaCyc_GI3A_281_MONOMER

14. D-erythrose 4-phosphate:NAD+ oxidoreductase, EC 1.2.1.72
   H2O + D-erythrose 4-phosphate(2-) + NAD(+) ⇌ 2 H(+) + NADH(2-) + 4-O-phosphonato-D-erythronate(3-)  (intracellular)
   Genes: MetaCyc_GI3A_1652_MONOMER

15. O-Phospho-4-hydroxy-L-threonine:2-oxoglutarate aminotransferase, EC 2.6.1.52
   2-oxoglutarate + 4-(phosphonooxy)-L-threonine ⇌ (R)-3-hydroxy-2-oxo-4-(phosphonatoooxy)butanoate + L-glutamate  (intracellular)
   Genes: Psyc_1036 or MetaCyc_GI3A_1067_MONOMER

Genes: Psyc_1358, MetaCyc_GI3A_1390_MONOMER, Psyc_2137, Psyc_0960, MetaCyc_GI3A_989_MONOMER, Psyc_1036, MetaCyc_GI3A_1067_MONOMER, Psyc_0272, MetaCyc_GI3A_281_MONOMER, Psyc_0336, MetaCyc_GI3A_347_MONOMER, MetaCyc_GI3A_1652_MONOMER

Subsystem: Vitamin B6 metabolism